Transport in an organism or community that the file does not name (part 36 of 67)
Subsystem of HepG2_ecModel (SysBioChalmers/EnzymeConstrained_humanModels), a genome-scale metabolic model of an organism or community that the file does not name. It holds 14305 reactions and 619 genes.
The model file names no subsystems; reactions are grouped by the subsystem or pathway that their identifiers have in BiGG, VMH, KEGG or MetaCyc, so a group may be only a fragment of its pathway.

7728. (No2) (HMR_0504No2)
   0.0030259 prot_Q53EU6 [extracellular] + pmet_HMR_0504 [cytosol] → 1-acylglycerol-3P-7-octade [cytosol] + CoA [cytosol]

7729. (No3) (HMR_0504No3)
   0.0030259 prot_Q86UL3 [extracellular] + pmet_HMR_0504 [cytosol] → 1-acylglycerol-3P-7-octade [cytosol] + CoA [cytosol]

7730. (No1) (HMR_0505No1)
   0.0030259 prot_Q9HCL2 [extracellular] + pmet_HMR_0505 [cytosol] → 1-acylglycerol-3P-6,9-octa [cytosol] + CoA [cytosol]

7731. (No2) (HMR_0505No2)
   0.0030259 prot_Q53EU6 [extracellular] + pmet_HMR_0505 [cytosol] → 1-acylglycerol-3P-6,9-octa [cytosol] + CoA [cytosol]

7732. (No3) (HMR_0505No3)
   0.0030259 prot_Q86UL3 [extracellular] + pmet_HMR_0505 [cytosol] → 1-acylglycerol-3P-6,9-octa [cytosol] + CoA [cytosol]

7733. (No1) (HMR_0506No1)
   0.0030259 prot_Q9HCL2 [extracellular] + pmet_HMR_0506 [cytosol] → 1-acylglycerol-3P-nanode [cytosol] + CoA [cytosol]

7734. (No2) (HMR_0506No2)
   0.0030259 prot_Q53EU6 [extracellular] + pmet_HMR_0506 [cytosol] → 1-acylglycerol-3P-nanode [cytosol] + CoA [cytosol]

7735. (No3) (HMR_0506No3)
   0.0030259 prot_Q86UL3 [extracellular] + pmet_HMR_0506 [cytosol] → 1-acylglycerol-3P-nanode [cytosol] + CoA [cytosol]

7736. (No1) (HMR_0507No1)
   0.0030259 prot_Q9HCL2 [extracellular] + pmet_HMR_0507 [cytosol] → 1-acylglycerol-3P-eico [cytosol] + CoA [cytosol]

7737. (No2) (HMR_0507No2)
   0.0030259 prot_Q53EU6 [extracellular] + pmet_HMR_0507 [cytosol] → 1-acylglycerol-3P-eico [cytosol] + CoA [cytosol]

7738. (No3) (HMR_0507No3)
   0.0030259 prot_Q86UL3 [extracellular] + pmet_HMR_0507 [cytosol] → 1-acylglycerol-3P-eico [cytosol] + CoA [cytosol]

7739. (No1) (HMR_0508No1)
   0.0030259 prot_Q9HCL2 [extracellular] + pmet_HMR_0508 [cytosol] → 1-acylglycerol-3P-13-eicose [cytosol] + CoA [cytosol]

7740. (No2) (HMR_0508No2)
   0.0030259 prot_Q53EU6 [extracellular] + pmet_HMR_0508 [cytosol] → 1-acylglycerol-3P-13-eicose [cytosol] + CoA [cytosol]

7741. (No3) (HMR_0508No3)
   0.0030259 prot_Q86UL3 [extracellular] + pmet_HMR_0508 [cytosol] → 1-acylglycerol-3P-13-eicose [cytosol] + CoA [cytosol]

7742. (No1) (HMR_0509No1)
   0.0030259 prot_Q9HCL2 [extracellular] + pmet_HMR_0509 [cytosol] → 1-acylglycerol-3P-11-eico [cytosol] + CoA [cytosol]

7743. (No2) (HMR_0509No2)
   0.0030259 prot_Q53EU6 [extracellular] + pmet_HMR_0509 [cytosol] → 1-acylglycerol-3P-11-eico [cytosol] + CoA [cytosol]

7744. (No3) (HMR_0509No3)
   0.0030259 prot_Q86UL3 [extracellular] + pmet_HMR_0509 [cytosol] → 1-acylglycerol-3P-11-eico [cytosol] + CoA [cytosol]

7745. (No1) (HMR_0510No1)
   0.0030259 prot_Q9HCL2 [extracellular] + pmet_HMR_0510 [cytosol] → 1-acylglycerol-3P-9-eicose [cytosol] + CoA [cytosol]

7746. (No2) (HMR_0510No2)
   0.0030259 prot_Q53EU6 [extracellular] + pmet_HMR_0510 [cytosol] → 1-acylglycerol-3P-9-eicose [cytosol] + CoA [cytosol]

7747. (No3) (HMR_0510No3)
   0.0030259 prot_Q86UL3 [extracellular] + pmet_HMR_0510 [cytosol] → 1-acylglycerol-3P-9-eicose [cytosol] + CoA [cytosol]

7748. (No1) (HMR_0511No1)
   0.0030259 prot_Q9HCL2 [extracellular] + pmet_HMR_0511 [cytosol] → 1-acylglycerol-3P-8,11-eico [cytosol] + CoA [cytosol]

7749. (No2) (HMR_0511No2)
   0.0030259 prot_Q53EU6 [extracellular] + pmet_HMR_0511 [cytosol] → 1-acylglycerol-3P-8,11-eico [cytosol] + CoA [cytosol]

7750. (No3) (HMR_0511No3)
   0.0030259 prot_Q86UL3 [extracellular] + pmet_HMR_0511 [cytosol] → 1-acylglycerol-3P-8,11-eico [cytosol] + CoA [cytosol]

7751. (No1) (HMR_0512No1)
   0.0030259 prot_Q9HCL2 [extracellular] + pmet_HMR_0512 [cytosol] → 1-acylglycerol-3P-5,8,11-eico [cytosol] + CoA [cytosol]

7752. (No2) (HMR_0512No2)
   0.0030259 prot_Q53EU6 [extracellular] + pmet_HMR_0512 [cytosol] → 1-acylglycerol-3P-5,8,11-eico [cytosol] + CoA [cytosol]

7753. (No3) (HMR_0512No3)
   0.0030259 prot_Q86UL3 [extracellular] + pmet_HMR_0512 [cytosol] → 1-acylglycerol-3P-5,8,11-eico [cytosol] + CoA [cytosol]

7754. (No1) (HMR_0513No1)
   0.0030259 prot_Q9HCL2 [extracellular] + pmet_HMR_0513 [cytosol] → 1-acylglycerol-3P-heneico [cytosol] + CoA [cytosol]

7755. (No2) (HMR_0513No2)
   0.0030259 prot_Q53EU6 [extracellular] + pmet_HMR_0513 [cytosol] → 1-acylglycerol-3P-heneico [cytosol] + CoA [cytosol]

7756. (No3) (HMR_0513No3)
   0.0030259 prot_Q86UL3 [extracellular] + pmet_HMR_0513 [cytosol] → 1-acylglycerol-3P-heneico [cytosol] + CoA [cytosol]

7757. (No1) (HMR_0514No1)
   0.0030259 prot_Q9HCL2 [extracellular] + pmet_HMR_0514 [cytosol] → 1-acylglycerol-3P-docosa [cytosol] + CoA [cytosol]

7758. (No2) (HMR_0514No2)
   0.0030259 prot_Q53EU6 [extracellular] + pmet_HMR_0514 [cytosol] → 1-acylglycerol-3P-docosa [cytosol] + CoA [cytosol]

7759. (No3) (HMR_0514No3)
   0.0030259 prot_Q86UL3 [extracellular] + pmet_HMR_0514 [cytosol] → 1-acylglycerol-3P-docosa [cytosol] + CoA [cytosol]

7760. (No1) (HMR_0515No1)
   0.0030259 prot_Q9HCL2 [extracellular] + pmet_HMR_0515 [cytosol] → 1-acylglycerol-3P-13-docose [cytosol] + CoA [cytosol]

7761. (No2) (HMR_0515No2)
   0.0030259 prot_Q53EU6 [extracellular] + pmet_HMR_0515 [cytosol] → 1-acylglycerol-3P-13-docose [cytosol] + CoA [cytosol]

7762. (No3) (HMR_0515No3)
   0.0030259 prot_Q86UL3 [extracellular] + pmet_HMR_0515 [cytosol] → 1-acylglycerol-3P-13-docose [cytosol] + CoA [cytosol]

7763. (No1) (HMR_0516No1)
   0.0030259 prot_Q9HCL2 [extracellular] + pmet_HMR_0516 [cytosol] → 1-acylglycerol-3P-11-docose [cytosol] + CoA [cytosol]

7764. (No2) (HMR_0516No2)
   0.0030259 prot_Q53EU6 [extracellular] + pmet_HMR_0516 [cytosol] → 1-acylglycerol-3P-11-docose [cytosol] + CoA [cytosol]

7765. (No3) (HMR_0516No3)
   0.0030259 prot_Q86UL3 [extracellular] + pmet_HMR_0516 [cytosol] → 1-acylglycerol-3P-11-docose [cytosol] + CoA [cytosol]

7766. (No1) (HMR_0517No1)
   0.0030259 prot_Q9HCL2 [extracellular] + pmet_HMR_0517 [cytosol] → 1-acylglycerol-3P-trico [cytosol] + CoA [cytosol]

7767. (No2) (HMR_0517No2)
   0.0030259 prot_Q53EU6 [extracellular] + pmet_HMR_0517 [cytosol] → 1-acylglycerol-3P-trico [cytosol] + CoA [cytosol]

7768. (No3) (HMR_0517No3)
   0.0030259 prot_Q86UL3 [extracellular] + pmet_HMR_0517 [cytosol] → 1-acylglycerol-3P-trico [cytosol] + CoA [cytosol]

7769. (No1) (HMR_0518No1)
   0.0030259 prot_Q9HCL2 [extracellular] + pmet_HMR_0518 [cytosol] → 1-acylglycerol-3P-tetraco [cytosol] + CoA [cytosol]

7770. (No2) (HMR_0518No2)
   0.0030259 prot_Q53EU6 [extracellular] + pmet_HMR_0518 [cytosol] → 1-acylglycerol-3P-tetraco [cytosol] + CoA [cytosol]

7771. (No3) (HMR_0518No3)
   0.0030259 prot_Q86UL3 [extracellular] + pmet_HMR_0518 [cytosol] → 1-acylglycerol-3P-tetraco [cytosol] + CoA [cytosol]

7772. (No1) (HMR_0519No1)
   0.0030259 prot_Q9HCL2 [extracellular] + pmet_HMR_0519 [cytosol] → 1-acylglycerol-3P-15-tetra [cytosol] + CoA [cytosol]

7773. (No2) (HMR_0519No2)
   0.0030259 prot_Q53EU6 [extracellular] + pmet_HMR_0519 [cytosol] → 1-acylglycerol-3P-15-tetra [cytosol] + CoA [cytosol]

7774. (No3) (HMR_0519No3)
   0.0030259 prot_Q86UL3 [extracellular] + pmet_HMR_0519 [cytosol] → 1-acylglycerol-3P-15-tetra [cytosol] + CoA [cytosol]

7775. (No1) (HMR_0520No1)
   0.0030259 prot_Q9HCL2 [extracellular] + pmet_HMR_0520 [cytosol] → 1-acylglycerol-3P-hexacosa [cytosol] + CoA [cytosol]

7776. (No2) (HMR_0520No2)
   0.0030259 prot_Q53EU6 [extracellular] + pmet_HMR_0520 [cytosol] → 1-acylglycerol-3P-hexacosa [cytosol] + CoA [cytosol]

7777. (No3) (HMR_0520No3)
   0.0030259 prot_Q86UL3 [extracellular] + pmet_HMR_0520 [cytosol] → 1-acylglycerol-3P-hexacosa [cytosol] + CoA [cytosol]

7778. (No1) (HMR_0521No1)
   0.0030259 prot_Q9HCL2 [extracellular] + pmet_HMR_0521 [cytosol] → 1-acylglycerol-3P-hexecose [cytosol] + CoA [cytosol]

7779. (No2) (HMR_0521No2)
   0.0030259 prot_Q53EU6 [extracellular] + pmet_HMR_0521 [cytosol] → 1-acylglycerol-3P-hexecose [cytosol] + CoA [cytosol]

7780. (No3) (HMR_0521No3)
   0.0030259 prot_Q86UL3 [extracellular] + pmet_HMR_0521 [cytosol] → 1-acylglycerol-3P-hexecose [cytosol] + CoA [cytosol]

7781. (No1) (HMR_0522No1)
   0.0030259 prot_Q9HCL2 [extracellular] + pmet_HMR_0522 [cytosol] → 1-acylglycerol-3P-linolen [cytosol] + CoA [cytosol]

7782. (No2) (HMR_0522No2)
   0.0030259 prot_Q53EU6 [extracellular] + pmet_HMR_0522 [cytosol] → 1-acylglycerol-3P-linolen [cytosol] + CoA [cytosol]

7783. (No3) (HMR_0522No3)
   0.0030259 prot_Q86UL3 [extracellular] + pmet_HMR_0522 [cytosol] → 1-acylglycerol-3P-linolen [cytosol] + CoA [cytosol]

7784. (No1) (HMR_0523No1)
   0.0030259 prot_Q9HCL2 [extracellular] + pmet_HMR_0523 [cytosol] → 1-acylglycerol-3P-6,9,12,15-octa [cytosol] + CoA [cytosol]

7785. (No2) (HMR_0523No2)
   0.0030259 prot_Q53EU6 [extracellular] + pmet_HMR_0523 [cytosol] → 1-acylglycerol-3P-6,9,12,15-octa [cytosol] + CoA [cytosol]

7786. (No3) (HMR_0523No3)
   0.0030259 prot_Q86UL3 [extracellular] + pmet_HMR_0523 [cytosol] → 1-acylglycerol-3P-6,9,12,15-octa [cytosol] + CoA [cytosol]

7787. (No1) (HMR_0524No1)
   0.0030259 prot_Q9HCL2 [extracellular] + pmet_HMR_0524 [cytosol] → 1-acylglycerol-3P-8,11,14,17-eico [cytosol] + CoA [cytosol]

7788. (No2) (HMR_0524No2)
   0.0030259 prot_Q53EU6 [extracellular] + pmet_HMR_0524 [cytosol] → 1-acylglycerol-3P-8,11,14,17-eico [cytosol] + CoA [cytosol]

7789. (No3) (HMR_0524No3)
   0.0030259 prot_Q86UL3 [extracellular] + pmet_HMR_0524 [cytosol] → 1-acylglycerol-3P-8,11,14,17-eico [cytosol] + CoA [cytosol]

7790. (No1) (HMR_0525No1)
   0.0030259 prot_Q9HCL2 [extracellular] + pmet_HMR_0525 [cytosol] → 1-acylglycerol-3P-5,8,11,14,17-eico [cytosol] + CoA [cytosol]

7791. (No2) (HMR_0525No2)
   0.0030259 prot_Q53EU6 [extracellular] + pmet_HMR_0525 [cytosol] → 1-acylglycerol-3P-5,8,11,14,17-eico [cytosol] + CoA [cytosol]

7792. (No3) (HMR_0525No3)
   0.0030259 prot_Q86UL3 [extracellular] + pmet_HMR_0525 [cytosol] → 1-acylglycerol-3P-5,8,11,14,17-eico [cytosol] + CoA [cytosol]

7793. (No1) (HMR_0526No1)
   0.0030259 prot_Q9HCL2 [extracellular] + pmet_HMR_0526 [cytosol] → 1-acylglycerol-3P-7,10,13,16,19-docosa [cytosol] + CoA [cytosol]

7794. (No2) (HMR_0526No2)
   0.0030259 prot_Q53EU6 [extracellular] + pmet_HMR_0526 [cytosol] → 1-acylglycerol-3P-7,10,13,16,19-docosa [cytosol] + CoA [cytosol]

7795. (No3) (HMR_0526No3)
   0.0030259 prot_Q86UL3 [extracellular] + pmet_HMR_0526 [cytosol] → 1-acylglycerol-3P-7,10,13,16,19-docosa [cytosol] + CoA [cytosol]

7796. (No1) (HMR_0527No1)
   0.0030259 prot_Q9HCL2 [extracellular] + pmet_HMR_0527 [cytosol] → 1-acylglycerol-3P-9,12,15,18,21-tetra [cytosol] + CoA [cytosol]

7797. (No2) (HMR_0527No2)
   0.0030259 prot_Q53EU6 [extracellular] + pmet_HMR_0527 [cytosol] → 1-acylglycerol-3P-9,12,15,18,21-tetra [cytosol] + CoA [cytosol]

7798. (No3) (HMR_0527No3)
   0.0030259 prot_Q86UL3 [extracellular] + pmet_HMR_0527 [cytosol] → 1-acylglycerol-3P-9,12,15,18,21-tetra [cytosol] + CoA [cytosol]

7799. (No1) (HMR_0528No1)
   0.0030259 prot_Q9HCL2 [extracellular] + pmet_HMR_0528 [cytosol] → 1-acylglycerol-3P-6,9,12,15,18,21-tetra [cytosol] + CoA [cytosol]

7800. (No2) (HMR_0528No2)
   0.0030259 prot_Q53EU6 [extracellular] + pmet_HMR_0528 [cytosol] → 1-acylglycerol-3P-6,9,12,15,18,21-tetra [cytosol] + CoA [cytosol]

7801. (No3) (HMR_0528No3)
   0.0030259 prot_Q86UL3 [extracellular] + pmet_HMR_0528 [cytosol] → 1-acylglycerol-3P-6,9,12,15,18,21-tetra [cytosol] + CoA [cytosol]

7802. (No1) (HMR_0529No1)
   0.0030259 prot_Q9HCL2 [extracellular] + pmet_HMR_0529 [cytosol] → 1-acylglycerol-3P-4,7,10,13,16,19-doco [cytosol] + CoA [cytosol]

7803. (No2) (HMR_0529No2)
   0.0030259 prot_Q53EU6 [extracellular] + pmet_HMR_0529 [cytosol] → 1-acylglycerol-3P-4,7,10,13,16,19-doco [cytosol] + CoA [cytosol]

7804. (No3) (HMR_0529No3)
   0.0030259 prot_Q86UL3 [extracellular] + pmet_HMR_0529 [cytosol] → 1-acylglycerol-3P-4,7,10,13,16,19-doco [cytosol] + CoA [cytosol]

7805. (No1) (HMR_0530No1)
   0.0030259 prot_Q9HCL2 [extracellular] + pmet_HMR_0530 [cytosol] → 1-acylglycerol-3P-11,14,17-eico [cytosol] + CoA [cytosol]

7806. (No2) (HMR_0530No2)
   0.0030259 prot_Q53EU6 [extracellular] + pmet_HMR_0530 [cytosol] → 1-acylglycerol-3P-11,14,17-eico [cytosol] + CoA [cytosol]

7807. (No3) (HMR_0530No3)
   0.0030259 prot_Q86UL3 [extracellular] + pmet_HMR_0530 [cytosol] → 1-acylglycerol-3P-11,14,17-eico [cytosol] + CoA [cytosol]

7808. (No1) (HMR_0531No1)
   0.0030259 prot_Q9HCL2 [extracellular] + pmet_HMR_0531 [cytosol] → 1-acylglycerol-3P-13,16,19-doco [cytosol] + CoA [cytosol]

7809. (No2) (HMR_0531No2)
   0.0030259 prot_Q53EU6 [extracellular] + pmet_HMR_0531 [cytosol] → 1-acylglycerol-3P-13,16,19-doco [cytosol] + CoA [cytosol]

7810. (No3) (HMR_0531No3)
   0.0030259 prot_Q86UL3 [extracellular] + pmet_HMR_0531 [cytosol] → 1-acylglycerol-3P-13,16,19-doco [cytosol] + CoA [cytosol]

7811. (No1) (HMR_0532No1)
   0.0030259 prot_Q9HCL2 [extracellular] + pmet_HMR_0532 [cytosol] → 1-acylglycerol-3P-10,13,16,19-doco [cytosol] + CoA [cytosol]

7812. (No2) (HMR_0532No2)
   0.0030259 prot_Q53EU6 [extracellular] + pmet_HMR_0532 [cytosol] → 1-acylglycerol-3P-10,13,16,19-doco [cytosol] + CoA [cytosol]

7813. (No3) (HMR_0532No3)
   0.0030259 prot_Q86UL3 [extracellular] + pmet_HMR_0532 [cytosol] → 1-acylglycerol-3P-10,13,16,19-doco [cytosol] + CoA [cytosol]

7814. (No1) (HMR_0533No1)
   0.0030259 prot_Q9HCL2 [extracellular] + pmet_HMR_0533 [cytosol] → 1-acylglycerol-3P-12,15,18,21-tetra [cytosol] + CoA [cytosol]

7815. (No2) (HMR_0533No2)
   0.0030259 prot_Q53EU6 [extracellular] + pmet_HMR_0533 [cytosol] → 1-acylglycerol-3P-12,15,18,21-tetra [cytosol] + CoA [cytosol]

7816. (No3) (HMR_0533No3)
   0.0030259 prot_Q86UL3 [extracellular] + pmet_HMR_0533 [cytosol] → 1-acylglycerol-3P-12,15,18,21-tetra [cytosol] + CoA [cytosol]

7817. (No1) (HMR_0534No1)
   0.0030259 prot_Q9HCL2 [extracellular] + pmet_HMR_0534 [cytosol] → 1-acylglycerol-3P-lin [cytosol] + CoA [cytosol]

7818. (No2) (HMR_0534No2)
   0.0030259 prot_Q53EU6 [extracellular] + pmet_HMR_0534 [cytosol] → 1-acylglycerol-3P-lin [cytosol] + CoA [cytosol]

7819. (No3) (HMR_0534No3)
   0.0030259 prot_Q86UL3 [extracellular] + pmet_HMR_0534 [cytosol] → 1-acylglycerol-3P-lin [cytosol] + CoA [cytosol]

7820. (No1) (HMR_0535No1)
   0.0030259 prot_Q9HCL2 [extracellular] + pmet_HMR_0535 [cytosol] → 1-acylglycerol-3P-gamma-lin [cytosol] + CoA [cytosol]

7821. (No2) (HMR_0535No2)
   0.0030259 prot_Q53EU6 [extracellular] + pmet_HMR_0535 [cytosol] → 1-acylglycerol-3P-gamma-lin [cytosol] + CoA [cytosol]

7822. (No3) (HMR_0535No3)
   0.0030259 prot_Q86UL3 [extracellular] + pmet_HMR_0535 [cytosol] → 1-acylglycerol-3P-gamma-lin [cytosol] + CoA [cytosol]

7823. (No1) (HMR_0536No1)
   0.0030259 prot_Q9HCL2 [extracellular] + pmet_HMR_0536 [cytosol] → 1-acylglycerol-3P-dihomo-gamma [cytosol] + CoA [cytosol]

7824. (No2) (HMR_0536No2)
   0.0030259 prot_Q53EU6 [extracellular] + pmet_HMR_0536 [cytosol] → 1-acylglycerol-3P-dihomo-gamma [cytosol] + CoA [cytosol]

7825. (No3) (HMR_0536No3)
   0.0030259 prot_Q86UL3 [extracellular] + pmet_HMR_0536 [cytosol] → 1-acylglycerol-3P-dihomo-gamma [cytosol] + CoA [cytosol]

7826. (No1) (HMR_0537No1)
   0.0030259 prot_Q9HCL2 [extracellular] + pmet_HMR_0537 [cytosol] → 1-acylglycerol-3P-arach [cytosol] + CoA [cytosol]

7827. (No2) (HMR_0537No2)
   0.0030259 prot_Q53EU6 [extracellular] + pmet_HMR_0537 [cytosol] → 1-acylglycerol-3P-arach [cytosol] + CoA [cytosol]

7828. (No3) (HMR_0537No3)
   0.0030259 prot_Q86UL3 [extracellular] + pmet_HMR_0537 [cytosol] → 1-acylglycerol-3P-arach [cytosol] + CoA [cytosol]

7829. (No1) (HMR_0538No1)
   0.0030259 prot_Q9HCL2 [extracellular] + pmet_HMR_0538 [cytosol] → 1-acylglycerol-3P-7,10,13,16-docosa [cytosol] + CoA [cytosol]

7830. (No2) (HMR_0538No2)
   0.0030259 prot_Q53EU6 [extracellular] + pmet_HMR_0538 [cytosol] → 1-acylglycerol-3P-7,10,13,16-docosa [cytosol] + CoA [cytosol]

7831. (No3) (HMR_0538No3)
   0.0030259 prot_Q86UL3 [extracellular] + pmet_HMR_0538 [cytosol] → 1-acylglycerol-3P-7,10,13,16-docosa [cytosol] + CoA [cytosol]

7832. (No1) (HMR_0539No1)
   0.0030259 prot_Q9HCL2 [extracellular] + pmet_HMR_0539 [cytosol] → 1-acylglycerol-3P-9,12,15,18-tetraco [cytosol] + CoA [cytosol]

7833. (No2) (HMR_0539No2)
   0.0030259 prot_Q53EU6 [extracellular] + pmet_HMR_0539 [cytosol] → 1-acylglycerol-3P-9,12,15,18-tetraco [cytosol] + CoA [cytosol]

7834. (No3) (HMR_0539No3)
   0.0030259 prot_Q86UL3 [extracellular] + pmet_HMR_0539 [cytosol] → 1-acylglycerol-3P-9,12,15,18-tetraco [cytosol] + CoA [cytosol]

7835. (No1) (HMR_0540No1)
   0.0030259 prot_Q9HCL2 [extracellular] + pmet_HMR_0540 [cytosol] → 1-acylglycerol-3P-6,9,12,15,18-tetraco [cytosol] + CoA [cytosol]

7836. (No2) (HMR_0540No2)
   0.0030259 prot_Q53EU6 [extracellular] + pmet_HMR_0540 [cytosol] → 1-acylglycerol-3P-6,9,12,15,18-tetraco [cytosol] + CoA [cytosol]

7837. (No3) (HMR_0540No3)
   0.0030259 prot_Q86UL3 [extracellular] + pmet_HMR_0540 [cytosol] → 1-acylglycerol-3P-6,9,12,15,18-tetraco [cytosol] + CoA [cytosol]

7838. (No1) (HMR_0541No1)
   0.0030259 prot_Q9HCL2 [extracellular] + pmet_HMR_0541 [cytosol] → 1-acylglycerol-3P-4,7,10,13,16-docosa [cytosol] + CoA [cytosol]

7839. (No2) (HMR_0541No2)
   0.0030259 prot_Q53EU6 [extracellular] + pmet_HMR_0541 [cytosol] → 1-acylglycerol-3P-4,7,10,13,16-docosa [cytosol] + CoA [cytosol]

7840. (No3) (HMR_0541No3)
   0.0030259 prot_Q86UL3 [extracellular] + pmet_HMR_0541 [cytosol] → 1-acylglycerol-3P-4,7,10,13,16-docosa [cytosol] + CoA [cytosol]

7841. (No1) (HMR_0542No1)
   0.0030259 prot_Q9HCL2 [extracellular] + pmet_HMR_0542 [cytosol] → 1-acylglycerol-3P-11,14-eicosa [cytosol] + CoA [cytosol]

7842. (No2) (HMR_0542No2)
   0.0030259 prot_Q53EU6 [extracellular] + pmet_HMR_0542 [cytosol] → 1-acylglycerol-3P-11,14-eicosa [cytosol] + CoA [cytosol]

7843. (No3) (HMR_0542No3)
   0.0030259 prot_Q86UL3 [extracellular] + pmet_HMR_0542 [cytosol] → 1-acylglycerol-3P-11,14-eicosa [cytosol] + CoA [cytosol]

7844. (No1) (HMR_0543No1)
   0.0030259 prot_Q9HCL2 [extracellular] + pmet_HMR_0543 [cytosol] → 1-acylglycerol-3P-13,16-docosa [cytosol] + CoA [cytosol]

7845. (No2) (HMR_0543No2)
   0.0030259 prot_Q53EU6 [extracellular] + pmet_HMR_0543 [cytosol] → 1-acylglycerol-3P-13,16-docosa [cytosol] + CoA [cytosol]

7846. (No3) (HMR_0543No3)
   0.0030259 prot_Q86UL3 [extracellular] + pmet_HMR_0543 [cytosol] → 1-acylglycerol-3P-13,16-docosa [cytosol] + CoA [cytosol]

7847. (No1) (HMR_0544No1)
   0.0030259 prot_Q9HCL2 [extracellular] + pmet_HMR_0544 [cytosol] → 1-acylglycerol-3P-10,13,16-docosa [cytosol] + CoA [cytosol]

7848. (No2) (HMR_0544No2)
   0.0030259 prot_Q53EU6 [extracellular] + pmet_HMR_0544 [cytosol] → 1-acylglycerol-3P-10,13,16-docosa [cytosol] + CoA [cytosol]

7849. (No3) (HMR_0544No3)
   0.0030259 prot_Q86UL3 [extracellular] + pmet_HMR_0544 [cytosol] → 1-acylglycerol-3P-10,13,16-docosa [cytosol] + CoA [cytosol]

7850. (No1) (HMR_0588No1)
   pmet_HMR_0588 [cytosol] + 1.41723e-07 prot_Q8WTS1 [extracellular] → CoA [cytosol] + phosphatidate-LD-TAG pool [cytosol]

7851. (No2) (HMR_0588No2)
   pmet_HMR_0588 [cytosol] + 1.41723e-07 prot_Q9NUQ2 [extracellular] → CoA [cytosol] + phosphatidate-LD-TAG pool [cytosol]

7852. (No3) (HMR_0588No3)
   pmet_HMR_0588 [cytosol] + 1.41723e-07 prot_Q9NRZ7 [extracellular] → CoA [cytosol] + phosphatidate-LD-TAG pool [cytosol]

7853. (No4) (HMR_0588No4)
   pmet_HMR_0588 [cytosol] + 1.41723e-07 prot_O15120 [extracellular] → CoA [cytosol] + phosphatidate-LD-TAG pool [cytosol]

7854. (No5) (HMR_0588No5)
   1.41723e-07 prot_Q6UWP7 [extracellular] + pmet_HMR_0588 [cytosol] → CoA [cytosol] + phosphatidate-LD-TAG pool [cytosol]

7855. (No6) (HMR_0588No6)
   pmet_HMR_0588 [cytosol] + 1.41723e-07 prot_Q99943 [extracellular] → CoA [cytosol] + phosphatidate-LD-TAG pool [cytosol]

7856. (No1) (HMR_0596No1)
   7.84683e-07 prot_O14494 [extracellular] + pmet_HMR_0596 [cytosol] → 1,2-diacylglycerol-LD-TAG pool [cytosol] + Pi [cytosol]

7857. (No2) (HMR_0596No2)
   7.84683e-07 prot_Q92539 [extracellular] + pmet_HMR_0596 [cytosol] → 1,2-diacylglycerol-LD-TAG pool [cytosol] + Pi [cytosol]

7858. (No3) (HMR_0596No3)
   7.84683e-07 prot_Q96GM1 [extracellular] + pmet_HMR_0596 [cytosol] → 1,2-diacylglycerol-LD-TAG pool [cytosol] + Pi [cytosol]

7859. (No4) (HMR_0596No4)
   7.84683e-07 prot_Q9BQK8 [extracellular] + pmet_HMR_0596 [cytosol] → 1,2-diacylglycerol-LD-TAG pool [cytosol] + Pi [cytosol]

7860. (No5) (HMR_0596No5)
   7.84683e-07 prot_Q14693 [extracellular] + pmet_HMR_0596 [cytosol] → 1,2-diacylglycerol-LD-TAG pool [cytosol] + Pi [cytosol]

7861. (No6) (HMR_0596No6)
   7.84683e-07 prot_Q8NEB5 [extracellular] + pmet_HMR_0596 [cytosol] → 1,2-diacylglycerol-LD-TAG pool [cytosol] + Pi [cytosol]

7862. (No7) (HMR_0596No7)
   7.84683e-07 prot_O14495 [extracellular] + pmet_HMR_0596 [cytosol] → 1,2-diacylglycerol-LD-TAG pool [cytosol] + Pi [cytosol]

7863. (No1) (HMR_5254No1)
   pmet_HMR_5254 [lysosome] + 1.32749e-08 prot_Q9UP65 [extracellular] → 2-lysolecithin pool [lysosome] + fatty acid-LD-PC pool [lysosome]

7864. (No2) (HMR_5254No2)
   pmet_HMR_5254 [lysosome] + 1.32749e-08 prot_Q9BZM1 [extracellular] → 2-lysolecithin pool [lysosome] + fatty acid-LD-PC pool [lysosome]

7865. (No3) (HMR_5254No3)
   pmet_HMR_5254 [lysosome] + 0.000252525 prot_Q9BX93 [extracellular] → 2-lysolecithin pool [lysosome] + fatty acid-LD-PC pool [lysosome]

7866. (No4) (HMR_5254No4)
   pmet_HMR_5254 [lysosome] + 1.32749e-08 prot_P04054 [extracellular] → 2-lysolecithin pool [lysosome] + fatty acid-LD-PC pool [lysosome]

7867. (No5) (HMR_5254No5)
   pmet_HMR_5254 [lysosome] + 0.000252525 prot_P53816 [extracellular] → 2-lysolecithin pool [lysosome] + fatty acid-LD-PC pool [lysosome]

7868. (No6) (HMR_5254No6)
   pmet_HMR_5254 [lysosome] + 1.32749e-08 prot_O60733 [extracellular] → 2-lysolecithin pool [lysosome] + fatty acid-LD-PC pool [lysosome]

7869. (No7) (HMR_5254No7)
   pmet_HMR_5254 [lysosome] + 1.32749e-08 prot_P14555 [extracellular] → 2-lysolecithin pool [lysosome] + fatty acid-LD-PC pool [lysosome]

7870. (No1) (HMR_7599No1)
   pmet_HMR_7599 [cytosol] + 0.00469755 prot_Q9Y6K0 [extracellular] → 1-alkyl-2-acylglycerophosphoethanolamine [cytosol] + CMP [cytosol]

7871. (No2) (HMR_7599No2)
   pmet_HMR_7599 [cytosol] + 0.00469755 prot_Q9C0D9 [extracellular] → 1-alkyl-2-acylglycerophosphoethanolamine [cytosol] + CMP [cytosol]

7872. (No1) (HMR_0448No1)
   pmet_HMR_0448 [mitochondria] + 1.66334e-07 prot_Q6ZS86 [extracellular] → ADP [mitochondria] + sn-glycerol-3-phosphate [mitochondria]

7873. (No1) (HMR_0582No1)
   CDP-diacylglycerol-CL pool [mitochondria] + sn-glycerol-3-phosphate [mitochondria] + 2.31481e-05 prot_Q32NB8 [extracellular] → CMP [mitochondria] + PGP-CL pool [mitochondria]
   Genes: PGS1

7874. (No2) (HMR_0448No2)
   pmet_HMR_0448 [mitochondria] + 1.66334e-07 prot_P32189 [extracellular] → ADP [mitochondria] + sn-glycerol-3-phosphate [mitochondria]

7875. (No1) (HMR_0450No1)
   1.66334e-07 prot_Q6ZS86 [extracellular] + pmet_HMR_0450 [cytosol] → ADP [cytosol] + sn-glycerol-3-phosphate [cytosol]

7876. (No2) (HMR_0450No2)
   1.66334e-07 prot_P32189 [extracellular] + pmet_HMR_0450 [cytosol] → ADP [cytosol] + sn-glycerol-3-phosphate [cytosol]

7877. (No1) (HMR_0468No1)
   pmet_HMR_0468 [cytosol] + 0.995619 prot_Q8WUD6 [extracellular] → bile-PC pool [cytosol] + CMP [cytosol]

7878. (No1) (HMR_0470No1)
   ATP [cytosol] + bile-PC pool [cytosol] + H2O [cytosol] + 9.4162e-05 prot_P21439 [extracellular] → ADP [cytosol] + bile-PC pool [extracellular] + Pi [cytosol]
   Genes: ABCB4

7879. (No2) (HMR_0468No2)
   0.00469755 prot_Q9Y6K0 [extracellular] + pmet_HMR_0468 [cytosol] → bile-PC pool [cytosol] + CMP [cytosol]

7880. (No1) (HMR_0479No1)
   pmet_HMR_0479 [cytosol] + 1.15741e-06 prot_Q8N335 [extracellular] → NAD+ [cytosol] + sn-glycerol-3-phosphate [cytosol]

7881. (No2) (HMR_0479No2)
   1.15741e-06 prot_P21695 [extracellular] + pmet_HMR_0479 [cytosol] → NAD+ [cytosol] + sn-glycerol-3-phosphate [cytosol]

7882. (No1) (HMR_0481No1)
   1.15741e-06 prot_Q8N335 [extracellular] + pmet_HMR_0481 [peroxisome] → NAD+ [peroxisome] + sn-glycerol-3-phosphate [peroxisome]

7883. (No2) (HMR_0481No2)
   1.15741e-06 prot_P21695 [extracellular] + pmet_HMR_0481 [peroxisome] → NAD+ [peroxisome] + sn-glycerol-3-phosphate [peroxisome]

7884. (No1) (HMR_0579No1)
   0.0030259 prot_Q9HCL2 [extracellular] + pmet_HMR_0579 [mitochondria] → 1-acylglycerol-3P-CL pool [mitochondria] + CoA [mitochondria]

7885. (No2) (HMR_0579No2)
   0.0030259 prot_Q53EU6 [extracellular] + pmet_HMR_0579 [mitochondria] → 1-acylglycerol-3P-CL pool [mitochondria] + CoA [mitochondria]

7886. (No3) (HMR_0579No3)
   0.0030259 prot_Q86UL3 [extracellular] + pmet_HMR_0579 [mitochondria] → 1-acylglycerol-3P-CL pool [mitochondria] + CoA [mitochondria]

7887. (No1) (HMR_0580No1)
   1.41723e-07 prot_Q8WTS1 [extracellular] + pmet_HMR_0580 [mitochondria] → CoA [mitochondria] + phosphatidate-CL pool [mitochondria]

7888. (No2) (HMR_0580No2)
   1.41723e-07 prot_Q9NUQ2 [extracellular] + pmet_HMR_0580 [mitochondria] → CoA [mitochondria] + phosphatidate-CL pool [mitochondria]

7889. (No3) (HMR_0580No3)
   1.41723e-07 prot_Q9NRZ7 [extracellular] + pmet_HMR_0580 [mitochondria] → CoA [mitochondria] + phosphatidate-CL pool [mitochondria]

7890. (No4) (HMR_0580No4)
   1.41723e-07 prot_O15120 [extracellular] + pmet_HMR_0580 [mitochondria] → CoA [mitochondria] + phosphatidate-CL pool [mitochondria]

7891. (No5) (HMR_0580No5)
   1.41723e-07 prot_Q6UWP7 [extracellular] + pmet_HMR_0580 [mitochondria] → CoA [mitochondria] + phosphatidate-CL pool [mitochondria]

7892. (No6) (HMR_0580No6)
   1.41723e-07 prot_Q99943 [extracellular] + pmet_HMR_0580 [mitochondria] → CoA [mitochondria] + phosphatidate-CL pool [mitochondria]

7893. (No1) (HMR_0581No1)
   pmet_HMR_0581 [mitochondria] + 3.1141e-05 prot_O75420 [extracellular] → CDP-diacylglycerol-CL pool [mitochondria] + PPi [mitochondria]

7894. (No1) (HMR_0586No1)
   CDP-diacylglycerol-CL pool [mitochondria] + PG-CL pool [mitochondria] + 67.7507 prot_Q9UJA2 [extracellular] → CL pool [mitochondria] + CMP [mitochondria]
   Genes: CRLS1

7895. (No2) (HMR_0581No2)
   pmet_HMR_0581 [mitochondria] + 3.1141e-05 prot_O96017 [extracellular] → CDP-diacylglycerol-CL pool [mitochondria] + PPi [mitochondria]

7896. (No1) (HMR_0589No1)
   1.41723e-07 prot_Q8WTS1 [extracellular] + pmet_HMR_0589 [cytosol] → CoA [cytosol] + phosphatidate-LD-PC pool [cytosol]

7897. (No2) (HMR_0589No2)
   1.41723e-07 prot_Q9NUQ2 [extracellular] + pmet_HMR_0589 [cytosol] → CoA [cytosol] + phosphatidate-LD-PC pool [cytosol]

7898. (No3) (HMR_0589No3)
   1.41723e-07 prot_Q9NRZ7 [extracellular] + pmet_HMR_0589 [cytosol] → CoA [cytosol] + phosphatidate-LD-PC pool [cytosol]

7899. (No4) (HMR_0589No4)
   1.41723e-07 prot_O15120 [extracellular] + pmet_HMR_0589 [cytosol] → CoA [cytosol] + phosphatidate-LD-PC pool [cytosol]

7900. (No5) (HMR_0589No5)
   1.41723e-07 prot_Q6UWP7 [extracellular] + pmet_HMR_0589 [cytosol] → CoA [cytosol] + phosphatidate-LD-PC pool [cytosol]

7901. (No6) (HMR_0589No6)
   1.41723e-07 prot_Q99943 [extracellular] + pmet_HMR_0589 [cytosol] → CoA [cytosol] + phosphatidate-LD-PC pool [cytosol]

7902. (No1) (HMR_0590No1)
   1.41723e-07 prot_Q8WTS1 [extracellular] + pmet_HMR_0590 [cytosol] → CoA [cytosol] + phosphatidate-LD-PE pool [cytosol]

7903. (No2) (HMR_0590No2)
   1.41723e-07 prot_Q9NUQ2 [extracellular] + pmet_HMR_0590 [cytosol] → CoA [cytosol] + phosphatidate-LD-PE pool [cytosol]

7904. (No3) (HMR_0590No3)
   1.41723e-07 prot_Q9NRZ7 [extracellular] + pmet_HMR_0590 [cytosol] → CoA [cytosol] + phosphatidate-LD-PE pool [cytosol]

7905. (No4) (HMR_0590No4)
   1.41723e-07 prot_O15120 [extracellular] + pmet_HMR_0590 [cytosol] → CoA [cytosol] + phosphatidate-LD-PE pool [cytosol]

7906. (No5) (HMR_0590No5)
   1.41723e-07 prot_Q6UWP7 [extracellular] + pmet_HMR_0590 [cytosol] → CoA [cytosol] + phosphatidate-LD-PE pool [cytosol]

7907. (No6) (HMR_0590No6)
   1.41723e-07 prot_Q99943 [extracellular] + pmet_HMR_0590 [cytosol] → CoA [cytosol] + phosphatidate-LD-PE pool [cytosol]

7908. (No1) (HMR_0591No1)
   1.41723e-07 prot_Q8WTS1 [extracellular] + pmet_HMR_0591 [cytosol] → CoA [cytosol] + phosphatidate-LD-PS pool [cytosol]

7909. (No2) (HMR_0591No2)
   1.41723e-07 prot_Q9NUQ2 [extracellular] + pmet_HMR_0591 [cytosol] → CoA [cytosol] + phosphatidate-LD-PS pool [cytosol]

7910. (No3) (HMR_0591No3)
   1.41723e-07 prot_Q9NRZ7 [extracellular] + pmet_HMR_0591 [cytosol] → CoA [cytosol] + phosphatidate-LD-PS pool [cytosol]

7911. (No4) (HMR_0591No4)
   1.41723e-07 prot_O15120 [extracellular] + pmet_HMR_0591 [cytosol] → CoA [cytosol] + phosphatidate-LD-PS pool [cytosol]

7912. (No5) (HMR_0591No5)
   1.41723e-07 prot_Q6UWP7 [extracellular] + pmet_HMR_0591 [cytosol] → CoA [cytosol] + phosphatidate-LD-PS pool [cytosol]

7913. (No6) (HMR_0591No6)
   1.41723e-07 prot_Q99943 [extracellular] + pmet_HMR_0591 [cytosol] → CoA [cytosol] + phosphatidate-LD-PS pool [cytosol]

7914. (No1) (HMR_0592No1)
   1.41723e-07 prot_Q8WTS1 [extracellular] + pmet_HMR_0592 [cytosol] → CoA [cytosol] + phosphatidate-LD-PI pool [cytosol]

7915. (No2) (HMR_0592No2)
   1.41723e-07 prot_Q9NUQ2 [extracellular] + pmet_HMR_0592 [cytosol] → CoA [cytosol] + phosphatidate-LD-PI pool [cytosol]

7916. (No3) (HMR_0592No3)
   1.41723e-07 prot_Q9NRZ7 [extracellular] + pmet_HMR_0592 [cytosol] → CoA [cytosol] + phosphatidate-LD-PI pool [cytosol]

7917. (No4) (HMR_0592No4)
   1.41723e-07 prot_O15120 [extracellular] + pmet_HMR_0592 [cytosol] → CoA [cytosol] + phosphatidate-LD-PI pool [cytosol]

7918. (No5) (HMR_0592No5)
   1.41723e-07 prot_Q6UWP7 [extracellular] + pmet_HMR_0592 [cytosol] → CoA [cytosol] + phosphatidate-LD-PI pool [cytosol]

7919. (No6) (HMR_0592No6)
   1.41723e-07 prot_Q99943 [extracellular] + pmet_HMR_0592 [cytosol] → CoA [cytosol] + phosphatidate-LD-PI pool [cytosol]

7920. (No1) (HMR_0593No1)
   1.41723e-07 prot_Q8WTS1 [extracellular] + pmet_HMR_0593 [cytosol] → CoA [cytosol] + phosphatidate-LD-SM pool [cytosol]

7921. (No2) (HMR_0593No2)
   1.41723e-07 prot_Q9NUQ2 [extracellular] + pmet_HMR_0593 [cytosol] → CoA [cytosol] + phosphatidate-LD-SM pool [cytosol]

7922. (No3) (HMR_0593No3)
   1.41723e-07 prot_Q9NRZ7 [extracellular] + pmet_HMR_0593 [cytosol] → CoA [cytosol] + phosphatidate-LD-SM pool [cytosol]

7923. (No4) (HMR_0593No4)
   1.41723e-07 prot_O15120 [extracellular] + pmet_HMR_0593 [cytosol] → CoA [cytosol] + phosphatidate-LD-SM pool [cytosol]

7924. (No5) (HMR_0593No5)
   1.41723e-07 prot_Q6UWP7 [extracellular] + pmet_HMR_0593 [cytosol] → CoA [cytosol] + phosphatidate-LD-SM pool [cytosol]

7925. (No6) (HMR_0593No6)
   1.41723e-07 prot_Q99943 [extracellular] + pmet_HMR_0593 [cytosol] → CoA [cytosol] + phosphatidate-LD-SM pool [cytosol]

7926. (No1) (HMR_0594No1)
   1.41723e-07 prot_Q8WTS1 [extracellular] + pmet_HMR_0594 [cytosol] → CoA [cytosol] + phosphatidate-bile-PC pool [cytosol]

7927. (No2) (HMR_0594No2)
   1.41723e-07 prot_Q9NUQ2 [extracellular] + pmet_HMR_0594 [cytosol] → CoA [cytosol] + phosphatidate-bile-PC pool [cytosol]

7928. (No3) (HMR_0594No3)
   1.41723e-07 prot_Q9NRZ7 [extracellular] + pmet_HMR_0594 [cytosol] → CoA [cytosol] + phosphatidate-bile-PC pool [cytosol]

7929. (No4) (HMR_0594No4)
   1.41723e-07 prot_O15120 [extracellular] + pmet_HMR_0594 [cytosol] → CoA [cytosol] + phosphatidate-bile-PC pool [cytosol]

7930. (No5) (HMR_0594No5)
   1.41723e-07 prot_Q6UWP7 [extracellular] + pmet_HMR_0594 [cytosol] → CoA [cytosol] + phosphatidate-bile-PC pool [cytosol]

7931. (No6) (HMR_0594No6)
   1.41723e-07 prot_Q99943 [extracellular] + pmet_HMR_0594 [cytosol] → CoA [cytosol] + phosphatidate-bile-PC pool [cytosol]

7932. (No1) (HMR_0597No1)
   7.84683e-07 prot_O14494 [extracellular] + pmet_HMR_0597 [cytosol] → 1,2-diacylglycerol-LD-PC pool [cytosol] + Pi [cytosol]

7933. (No2) (HMR_0597No2)
   7.84683e-07 prot_Q92539 [extracellular] + pmet_HMR_0597 [cytosol] → 1,2-diacylglycerol-LD-PC pool [cytosol] + Pi [cytosol]

7934. (No3) (HMR_0597No3)
   7.84683e-07 prot_Q96GM1 [extracellular] + pmet_HMR_0597 [cytosol] → 1,2-diacylglycerol-LD-PC pool [cytosol] + Pi [cytosol]

7935. (No4) (HMR_0597No4)
   7.84683e-07 prot_Q9BQK8 [extracellular] + pmet_HMR_0597 [cytosol] → 1,2-diacylglycerol-LD-PC pool [cytosol] + Pi [cytosol]

7936. (No5) (HMR_0597No5)
   7.84683e-07 prot_Q14693 [extracellular] + pmet_HMR_0597 [cytosol] → 1,2-diacylglycerol-LD-PC pool [cytosol] + Pi [cytosol]

7937. (No6) (HMR_0597No6)
   7.84683e-07 prot_Q8NEB5 [extracellular] + pmet_HMR_0597 [cytosol] → 1,2-diacylglycerol-LD-PC pool [cytosol] + Pi [cytosol]

7938. (No7) (HMR_0597No7)
   7.84683e-07 prot_O14495 [extracellular] + pmet_HMR_0597 [cytosol] → 1,2-diacylglycerol-LD-PC pool [cytosol] + Pi [cytosol]

7939. (No1) (HMR_0598No1)
   7.84683e-07 prot_O14494 [extracellular] + pmet_HMR_0598 [cytosol] → 1,2-diacylglycerol-LD-PE pool [cytosol] + Pi [cytosol]

7940. (No2) (HMR_0598No2)
   7.84683e-07 prot_Q92539 [extracellular] + pmet_HMR_0598 [cytosol] → 1,2-diacylglycerol-LD-PE pool [cytosol] + Pi [cytosol]

7941. (No3) (HMR_0598No3)
   7.84683e-07 prot_Q96GM1 [extracellular] + pmet_HMR_0598 [cytosol] → 1,2-diacylglycerol-LD-PE pool [cytosol] + Pi [cytosol]

7942. (No4) (HMR_0598No4)
   7.84683e-07 prot_Q9BQK8 [extracellular] + pmet_HMR_0598 [cytosol] → 1,2-diacylglycerol-LD-PE pool [cytosol] + Pi [cytosol]

7943. (No5) (HMR_0598No5)
   7.84683e-07 prot_Q14693 [extracellular] + pmet_HMR_0598 [cytosol] → 1,2-diacylglycerol-LD-PE pool [cytosol] + Pi [cytosol]

7944. (No6) (HMR_0598No6)
   7.84683e-07 prot_Q8NEB5 [extracellular] + pmet_HMR_0598 [cytosol] → 1,2-diacylglycerol-LD-PE pool [cytosol] + Pi [cytosol]

7945. (No7) (HMR_0598No7)
   7.84683e-07 prot_O14495 [extracellular] + pmet_HMR_0598 [cytosol] → 1,2-diacylglycerol-LD-PE pool [cytosol] + Pi [cytosol]

7946. (No1) (HMR_0599No1)
   7.84683e-07 prot_O14494 [extracellular] + pmet_HMR_0599 [cytosol] → 1,2-diacylglycerol-LD-PS pool [cytosol] + Pi [cytosol]

7947. (No2) (HMR_0599No2)
   7.84683e-07 prot_Q92539 [extracellular] + pmet_HMR_0599 [cytosol] → 1,2-diacylglycerol-LD-PS pool [cytosol] + Pi [cytosol]

7948. (No3) (HMR_0599No3)
   7.84683e-07 prot_Q96GM1 [extracellular] + pmet_HMR_0599 [cytosol] → 1,2-diacylglycerol-LD-PS pool [cytosol] + Pi [cytosol]

7949. (No4) (HMR_0599No4)
   7.84683e-07 prot_Q9BQK8 [extracellular] + pmet_HMR_0599 [cytosol] → 1,2-diacylglycerol-LD-PS pool [cytosol] + Pi [cytosol]

7950. (No5) (HMR_0599No5)
   7.84683e-07 prot_Q14693 [extracellular] + pmet_HMR_0599 [cytosol] → 1,2-diacylglycerol-LD-PS pool [cytosol] + Pi [cytosol]

7951. (No6) (HMR_0599No6)
   7.84683e-07 prot_Q8NEB5 [extracellular] + pmet_HMR_0599 [cytosol] → 1,2-diacylglycerol-LD-PS pool [cytosol] + Pi [cytosol]

7952. (No7) (HMR_0599No7)
   7.84683e-07 prot_O14495 [extracellular] + pmet_HMR_0599 [cytosol] → 1,2-diacylglycerol-LD-PS pool [cytosol] + Pi [cytosol]

7953. (No1) (HMR_0600No1)
   7.84683e-07 prot_O14494 [extracellular] + pmet_HMR_0600 [cytosol] → 1,2-diacylglycerol-LD-PI pool [cytosol] + Pi [cytosol]

7954. (No2) (HMR_0600No2)
   7.84683e-07 prot_Q92539 [extracellular] + pmet_HMR_0600 [cytosol] → 1,2-diacylglycerol-LD-PI pool [cytosol] + Pi [cytosol]

7955. (No3) (HMR_0600No3)
   7.84683e-07 prot_Q96GM1 [extracellular] + pmet_HMR_0600 [cytosol] → 1,2-diacylglycerol-LD-PI pool [cytosol] + Pi [cytosol]

7956. (No4) (HMR_0600No4)
   7.84683e-07 prot_Q9BQK8 [extracellular] + pmet_HMR_0600 [cytosol] → 1,2-diacylglycerol-LD-PI pool [cytosol] + Pi [cytosol]

7957. (No5) (HMR_0600No5)
   7.84683e-07 prot_Q14693 [extracellular] + pmet_HMR_0600 [cytosol] → 1,2-diacylglycerol-LD-PI pool [cytosol] + Pi [cytosol]

7958. (No6) (HMR_0600No6)
   7.84683e-07 prot_Q8NEB5 [extracellular] + pmet_HMR_0600 [cytosol] → 1,2-diacylglycerol-LD-PI pool [cytosol] + Pi [cytosol]

7959. (No7) (HMR_0600No7)
   7.84683e-07 prot_O14495 [extracellular] + pmet_HMR_0600 [cytosol] → 1,2-diacylglycerol-LD-PI pool [cytosol] + Pi [cytosol]

7960. (No1) (HMR_0601No1)
   7.84683e-07 prot_O14494 [extracellular] + pmet_HMR_0601 [cytosol] → 1,2-diacylglycerol-LD-SM pool [cytosol] + Pi [cytosol]

7961. (No2) (HMR_0601No2)
   7.84683e-07 prot_Q92539 [extracellular] + pmet_HMR_0601 [cytosol] → 1,2-diacylglycerol-LD-SM pool [cytosol] + Pi [cytosol]

7962. (No3) (HMR_0601No3)
   7.84683e-07 prot_Q96GM1 [extracellular] + pmet_HMR_0601 [cytosol] → 1,2-diacylglycerol-LD-SM pool [cytosol] + Pi [cytosol]

7963. (No4) (HMR_0601No4)
   7.84683e-07 prot_Q9BQK8 [extracellular] + pmet_HMR_0601 [cytosol] → 1,2-diacylglycerol-LD-SM pool [cytosol] + Pi [cytosol]

7964. (No5) (HMR_0601No5)
   7.84683e-07 prot_Q14693 [extracellular] + pmet_HMR_0601 [cytosol] → 1,2-diacylglycerol-LD-SM pool [cytosol] + Pi [cytosol]

7965. (No6) (HMR_0601No6)
   7.84683e-07 prot_Q8NEB5 [extracellular] + pmet_HMR_0601 [cytosol] → 1,2-diacylglycerol-LD-SM pool [cytosol] + Pi [cytosol]

7966. (No7) (HMR_0601No7)
   7.84683e-07 prot_O14495 [extracellular] + pmet_HMR_0601 [cytosol] → 1,2-diacylglycerol-LD-SM pool [cytosol] + Pi [cytosol]

7967. (No1) (HMR_0602No1)
   7.84683e-07 prot_O14494 [extracellular] + pmet_HMR_0602 [cytosol] → 1,2-diacylglycerol-bile-PC pool [cytosol] + Pi [cytosol]

7968. (No2) (HMR_0602No2)
   7.84683e-07 prot_Q92539 [extracellular] + pmet_HMR_0602 [cytosol] → 1,2-diacylglycerol-bile-PC pool [cytosol] + Pi [cytosol]

7969. (No3) (HMR_0602No3)
   7.84683e-07 prot_Q96GM1 [extracellular] + pmet_HMR_0602 [cytosol] → 1,2-diacylglycerol-bile-PC pool [cytosol] + Pi [cytosol]

7970. (No4) (HMR_0602No4)
   7.84683e-07 prot_Q9BQK8 [extracellular] + pmet_HMR_0602 [cytosol] → 1,2-diacylglycerol-bile-PC pool [cytosol] + Pi [cytosol]

7971. (No5) (HMR_0602No5)
   7.84683e-07 prot_Q14693 [extracellular] + pmet_HMR_0602 [cytosol] → 1,2-diacylglycerol-bile-PC pool [cytosol] + Pi [cytosol]

7972. (No6) (HMR_0602No6)
   7.84683e-07 prot_Q8NEB5 [extracellular] + pmet_HMR_0602 [cytosol] → 1,2-diacylglycerol-bile-PC pool [cytosol] + Pi [cytosol]

7973. (No7) (HMR_0602No7)
   7.84683e-07 prot_O14495 [extracellular] + pmet_HMR_0602 [cytosol] → 1,2-diacylglycerol-bile-PC pool [cytosol] + Pi [cytosol]

7974. (No1) (HMR_0607No1)
   3.47222e-05 prot_O75420 [extracellular] + pmet_HMR_0607 [cytosol] → CTP [cytosol] + phosphatidate-LD-PI pool [cytosol]

7975. (No2) (HMR_0607No2)
   3.47222e-05 prot_O96017 [extracellular] + pmet_HMR_0607 [cytosol] → CTP [cytosol] + phosphatidate-LD-PI pool [cytosol]